1287066.3 (emmamglass/Bacterial_Pathogens_GENRE_Database): Ubiquinone and other terpenoid-quinone biosynthesis
Organism: Enterococcus faecalis DENG1
22 reactions and 18 genes.
The model file names no subsystems; reactions are grouped by the subsystem or pathway that their identifiers have in BiGG, VMH, KEGG or MetaCyc, so a group may be only a fragment of its pathway.
Identifiers like pfu:PF0522 are KEGG genes, often of other species, which seem to stand in for this genome's matching genes.

- L-Tyrosine + 2-Oxoglutarate <-> p-hydroxyphenylpyruvate + L-Glutamate in the cytosol. Tyrosine Transaminase (EC 2.6.1.1, 2.6.1.5, 2.6.1.57), encoded by pfu:PF0522 or mdv:C5Q96_00430.
- delta-Tocopherol + S-Adenosyl-L-methionine -> beta-Tocopherol + S-Adenosyl-homocysteine + H+ in the cytosol. RXN-2562 (EC 2.1.1.95), encoded by mmt:Metme_4393.
- 2-Polyprenyl-6-methoxy-1,4-benzoquinone + S-Adenosyl-L-methionine <-> 2-Polyprenyl-3-methyl-6-methoxy-1,4-benzoquinone + S-Adenosyl-homocysteine + H+ in the cytosol. R08774 (EC 2.1.1.201), encoded by lga:LGAS_0051 or tmm:Tmari_1396.
- 2dmmq7 + S-Adenosyl-L-methionine <-> mql7 + S-Adenosyl-homocysteine + H+ in the cytosol. S-Adenosyl-L-Methione:Demethylmenaquinone Methyltransferase (EC 2.1.1.163), encoded by lga:LGAS_0051 or tmm:Tmari_1396.
- Demethylmenaquinol + S-Adenosyl-L-methionine <-> Menaquinol + S-Adenosyl-homocysteine + H+ in the cytosol. S-adenosyl-L-methione:demethylmenaquinol methyltransferase (EC 2.1.1.163), encoded by lga:LGAS_0051 or tmm:Tmari_1396.
- 2-Octaprenyl-3-methyl-5-hydroxy-6-methoxy-1,4-benzoquinone + S-Adenosyl-L-methionine <-> Ubiquinone-8 + S-Adenosyl-homocysteine + 3 H+ in the cytosol. R05614 (EC 2.1.1.64), encoded by iva:Isova_2413 or azo:azo2673 or hhf:E2K99_18810.
- 2-Octaprenyl-6-hydroxyphenol + S-Adenosyl-L-methionine <-> 2-Octaprenyl-6-methoxyphenol + S-Adenosyl-homocysteine + H+ in the cytosol. S-Adenosyl-L-Methionine:3-(All-Trans-Octaprenyl)Benzene-1,2-Diol 2-O-Methyltransferase (EC 2.1.1.222), encoded by iva:Isova_2413 or azo:azo2673 or hhf:E2K99_18810.
- 3-Polyprenylcatechol + S-Adenosyl-L-methionine <-> 2-Polyprenyl-6-methoxyphenol + S-Adenosyl-homocysteine + H+ in the cytosol. S-Adenosyl-L-Methionine:3-Polyprenylcatechol 1-O-Methyltransferase; (EC 2.1.1.-, 2.1.1.222), encoded by iva:Isova_2413 or azo:azo2673 or hhf:E2K99_18810.
- 2-Polyprenyl-3-methyl-5-hydroxy-6-methoxy-1,4-benzoquinone + S-Adenosyl-L-methionine <-> S-Adenosyl-homocysteine + Q in the cytosol. R08781 (EC 2.1.1.114, 2.1.1.64), encoded by iva:Isova_2413 or azo:azo2673 or hhf:E2K99_18810.
- NADH + H+ + mql7 <-> NAD + Menaquinol in the cytosol. Nadh:Menaquinone Oxidoreductase (EC 1.6.5.2), encoded by dgi:Desgi_2643.
- gamma-Tocopherol + S-Adenosyl-L-methionine -> Vitamin E + S-Adenosyl-homocysteine + H+ in the cytosol. S-adenosyl-L-methionine:gamma-tocopherol 5-O-methyltransferase (EC 2.1.1.95), encoded by mmt:Metme_4393.
- Chorismate <-> Isochorismate in the cytosol. Menf (EC 5.4.4.2, 5.4.99.6), encoded by efa:EF0447.
- 2-Oxoglutarate + H+ + Isochorismate -> CO2 + 2-Succinyl-5-enolpyruvyl-6-hydroxy-3-cyclohexene-1-carboxylate in the cytosol. Sephchc Synthase (EC 2.2.1.9), encoded by efi:OG1RF_10333.
- 2-Succinyl-5-enolpyruvyl-6-hydroxy-3-cyclohexene-1-carboxylate -> Pyruvate + SHCHC in the cytosol. 5-Enolpyruvoyl-6-Hydroxy-2-Succinylcyclohex-3-Ene-1-Carboxylate Pyruvate-Lyase [(1R,6R)-6-Hydroxy-2-Succinylcyclohexa-2,4-Diene-1-Carboxylate-Forming] (EC 4.2.99.20), encoded by efi:OG1RF_10334.
- SHCHC -> Succinylbenzoate + H2O in the cytosol. (1R,6R)-6-hydroxy-2-succinylcyclohexa-2,4-diene-1-carboxylate hydrolyase (2-succinylbenzoate-forming) (EC 4.2.1.113), encoded by efi:OG1RF_10335.
- Succinylbenzoate + ATP + CoA -> Succinylbenzoyl-CoA + PPi + AMP + H+ in the cytosol. O-Succinylbenzoate:CoA ligase (AMP-forming) (EC 6.2.1.26), encoded by efn:DENG_00432.
- Succinylbenzoyl-CoA + H+ <-> 1,4-Dihydroxy-2-naphthoyl-CoA + H2O in the cytosol. Naphthoate Synthase (EC 4.1.3.36), encoded by efs:EFS1_0325.
- H2O + 1,4-Dihydroxy-2-naphthoyl-CoA -> CoA + H+ + 1-4-Dihydroxy-2-naphthoate in the cytosol. 1,4-dihydroxy-2-naphthoyl-CoA hydrolase (EC 3.1.2.28), encoded by efd:EFD32_0375.
- 1-4-Dihydroxy-2-naphthoate + Phytyl diphosphate -> Demethylphylloquinone + CO2 + PPi + 2 H+ in the cytosol. rxn04673 (EC 2.5.1.-), encoded by efl:EF62_0308 or efa:EF2056.
- Demethylphylloquinone + S-Adenosyl-L-methionine -> Vitamin K1 + S-Adenosyl-homocysteine + H+ in the cytosol. rxn04674 (EC 2.1.1.163), encoded by lga:LGAS_0051 or tmm:Tmari_1396.
- Vitamin K1 + AH2 <-> Phytonadiol + A in the cytosol. Nadh:Phylloquinone Oxidoreductase (EC 1.6.5.2), encoded by dgi:Desgi_2643.
- 2-Octaprenyl-6-methoxy-1,4-benzoquinone + S-Adenosyl-L-methionine -> 2-Octaprenyl-3-methyl-6-methoxy-1,4-benzoquinone + S-Adenosyl-homocysteine + H+ in the cytosol. rxn03397_c (EC 2.1.1.201), encoded by lga:LGAS_0051 or tmm:Tmari_1396.